AGORA 1.03 Eubacterium hallii L2-7: Purine synthesis
Organism: Eubacterium hallii L2-7
11 reactions and 10 genes.

- N6-(1,2-Dicarboxyethyl)-AMP <-> AMP + Fumarate in the cytosol. adenylsuccinate lyase (EC 4.3.2.2), encoded by g.1364.peg.618 or g.1364.peg.618.
- (S)-2-[5-Amino-1-(5-phospho-D-ribosyl)imidazole-4-carboxamido]succinate <-> 5-Amino-1-(5-Phospho-D-ribosyl)imidazole-4-carboxamide + Fumarate in the cytosol. adenylosuccinate lyase (EC 4.3.2.2), encoded by g.1364.peg.618 or g.1364.peg.618.
- 10-Formyltetrahydrofolate + 5-Amino-1-(5-Phospho-D-ribosyl)imidazole-4-carboxamide <-> 5-Formamido-1-(5-phospho-D-ribosyl)imidazole-4-carboxamide + 5,6,7,8-Tetrahydrofolate in the cytosol. Phosphoribosylaminoimidazolecarboxamide Formyltransferase (EC 2.1.2.3), encoded by g.1364.peg.551 and unknown gene.
- Water + IMP <-> 5-Formamido-1-(5-phospho-D-ribosyl)imidazole-4-carboxamide in the cytosol. IMP Cyclohydrolase (EC 2.1.2.3, 3.5.4.10), encoded by g.1364.peg.551 and unknown gene.
- L-glutamine + Water + 5-Phospho-alpha-D-ribose 1-diphosphate -> L-glutamate(1-) + Diphosphate + 5-Phospho-beta-D-ribosylamine in the cytosol. Glutamine Phosphoribosyldiphosphate Amidotransferase (EC 2.4.2.14), encoded by g.1364.peg.522 or g.1364.peg.490.
- ATP + Glycine + 5-Phospho-beta-D-ribosylamine -> ADP + N1-(5-Phospho-D-ribosyl)glycinamide + proton + hydrogenphosphate in the cytosol. phosphoribosylglycinamide synthetase, encoded by g.1364.peg.666.
- 10-Formyltetrahydrofolate + N1-(5-Phospho-D-ribosyl)glycinamide -> N2-Formyl-N1-(5-phospho-D-ribosyl)glycinamide + proton + 5,6,7,8-Tetrahydrofolate in the cytosol. phosphoribosylglycinamide formyltransferase, irreversible, encoded by g.1364.peg.883 or g.1364.peg.883.
- ATP + N2-Formyl-N1-(5-phospho-D-ribosyl)glycinamide + L-glutamine + Water -> ADP + 2-(Formamido)-N1-(5-phospho-D-ribosyl)acetamidine + L-glutamate(1-) + proton + hydrogenphosphate in the cytosol. Phosphoribosylformylglycinamidine Synthase (EC 6.3.5.3), encoded by g.1364.peg.1597 and unknown gene and g.1364.peg.1597.
- ATP + 2-(Formamido)-N1-(5-phospho-D-ribosyl)acetamidine -> ADP + 5-amino-1-(5-phospho-D-ribosyl)imidazole + 2 proton + hydrogenphosphate in the cytosol. phosphoribosylaminoimidazole synthase (EC 6.3.3.1), encoded by g.1364.peg.476 or g.1364.peg.476.
- 5-amino-1-(5-phospho-D-ribosyl)imidazole + ATP + Bicarbonate -> 5-amino-1-(5-phospho-D-ribosyl)imidazole-4-carboxylate + ADP + proton + hydrogenphosphate in the cytosol. Phosphoribosylaminoimidazole carboxylase, encoded by unknown gene and g.1364.peg.552.
- 5-amino-1-(5-phospho-D-ribosyl)imidazole-4-carboxylate + L-aspartate(1-) + ATP -> (S)-2-[5-Amino-1-(5-phospho-D-ribosyl)imidazole-4-carboxamido]succinate + ADP + proton + hydrogenphosphate in the cytosol. phosphoribosylaminoimidazolesuccinocarboxamide synthase (EC 6.3.2.6), encoded by g.1364.peg.2171 or g.1364.peg.476.

Genes: g.1364.peg.618, g.1364.peg.551, g.1364.peg.552, g.1364.peg.883, g.1364.peg.522, g.1364.peg.490, g.1364.peg.666, g.1364.peg.476, g.1364.peg.2171, g.1364.peg.1597